28116.7 (emmamglass/PATHGENN): Vitamin B6 metabolism
Organism: Bacteroides ovatus
14 reactions and 10 genes.
The model file names no subsystems; reactions are grouped by the subsystem or pathway that their identifiers have in BiGG, VMH, KEGG or MetaCyc, so a group may be only a fragment of its pathway.
Gene identifiers with a prefix, such as bth:BT_4374, appear to be sequence matches in KEGG and can belong to other species.

- 4-(Phosphonooxy)-threonine + NAD ⇌ 2-Amino-3-oxo-4-phosphonooxybutyrate + NADH + H+ in the cytosol. NAD-dependent threonine 4-phosphate dehydrogenase (EC 1.1.1.262), encoded by bth:BT_4374.
- H+ + 2-Amino-3-oxo-4-phosphonooxybutyrate → 3-Amino-2-oxopropyl phosphate + CO2 in the cytosol. rxn05116, encoded by bth:BT_4374.
- 3-Amino-2-oxopropyl phosphate + 1-deoxy-D-xylulose5-phosphate → 2 H2O + Phosphate + H+ + Pyridoxine phosphate in the cytosol. pyridoxine 5'-phosphate synthase (EC 2.6.99.2), encoded by boa:Bovatus_04035 or tmai:FVE67_08010.
- Pyridoxine phosphate + O2 → Pyridoxal phosphate + H2O2 in the cytosol. 1.4.3.5 (Plastidal), encoded by boa:Bovatus_01661 or elm:ELI_2115.
- ATP + Pyridoxal ⇌ ADP + Pyridoxal phosphate + H+ in the cytosol. Rxnbwi-11.D (EC 2.7.1.35), encoded by boa:Bovatus_04678.
- ATP + Pyridoxol ⇌ ADP + H+ + Pyridoxine phosphate in the cytosol. 2.7.1.35 (Plastidal) (EC 2.7.1.-), encoded by boa:Bovatus_04678.
- 4-Phosphoerythronate + NAD ⇌ 2-Oxo-3-hydroxy-4-phosphobutanoate + NADH + H+ in the cytosol. 4-phospho-D-erythronate:NAD+ 2-oxidoreductase (EC 1.1.1.290), encoded by boa:Bovatus_03493.
- 4-(Phosphonooxy)-threonine + 2-Oxoglutarate ⇌ L-Glutamate + 2-Oxo-3-hydroxy-4-phosphobutanoate in the cytosol. O-Phospho-4-hydroxy-L-threonine:2-oxoglutarate aminotransferase (EC 2.6.1.52), encoded by boa:Bovatus_00510.
- Pyridoxol + O2 → Pyridoxal + H2O2 in the cytosol. Pyridoxine:oxygen oxidoreductase (deaminating) (EC 1.1.3.12, 1.4.3.5), encoded by boa:Bovatus_01661 or elm:ELI_2115.
- NADP + Pyridoxol ⇌ NADPH + H+ + Pyridoxal in the cytosol. PYRIDOXINE-4-DEHYDROGENASE-RXN (EC 1.1.1.65), encoded by rle:RL3415.
- PM + H2O + O2 → NH3 + H2O2 + Pyridoxal in the cytosol. Pyridoxamine:oxygen oxidoreductase (deaminating) (EC 1.4.3.5), encoded by boa:Bovatus_01661 or elm:ELI_2115.
- ATP + PM ⇌ ADP + H+ + Pyridoxamine phosphate in the cytosol. 2.7.1.35 (Plastidal), encoded by boa:Bovatus_04678.
- Pyridoxamine phosphate + H2O + O2 → NH3 + Pyridoxal phosphate + H2O2 in the cytosol. 1.4.3.5 (Plastidal), encoded by boa:Bovatus_01661 or elm:ELI_2115.
- H2O + 4-(Phosphonooxy)-threonine → 4-Hydroxy-L-threonine + Phosphate in the cytosol. O-Phospho-4-hydroxy-L-threonine phospho-lyase (adding water) (EC 4.2.3.1), encoded by boa:Bovatus_02378.

Genes: bth:BT_4374, boa:Bovatus_03493, boa:Bovatus_01661, elm:ELI_2115, boa:Bovatus_04678, boa:Bovatus_04035, tmai:FVE67_08010, boa:Bovatus_00510, boa:Bovatus_02378, rle:RL3415